A KEGG organism pathway
Organism: Tsuneonella dongtanensis (Prokaryotes > Bacteria > Alphaproteobacteria > Tsuneonella)
Derived from the reference map by orthology, which does not show that the pathway is active here.

[Reaction sequence 1]
1. Pyruvate => (S)-2-Acetolactate. (S)-2-Acetolactate + CO2 <=> 2 Pyruvate (R00226, EC 2.2.1.6). Catalysed by acetolactate synthase I/II/III large subunit: alsS (A6F68_01807), ilvB (A6F68_02098), ilvX (A6F68_02506); acetolactate synthase I/III small subunit: ilvH (A6F68_02097).
2. (S)-2-Acetolactate <=> 3-Hydroxy-3-methyl-2-oxobutanoic acid (R05071, EC 1.1.1.86). Catalysed by ketol-acid reductoisomerase: ilvC (A6F68_02096).
3. 3-Hydroxy-3-methyl-2-oxobutanoic acid => (R)-2,3-Dihydroxy-3-methylbutanoate. (R)-2,3-Dihydroxy-3-methylbutanoate + NADP+ <=> 3-Hydroxy-3-methyl-2-oxobutanoic acid + NADPH + H+ (R04440, EC 1.1.1.86). Catalysed by ketol-acid reductoisomerase: ilvC.
- Alternative to steps 2-3: (S)-2-Acetolactate => (R)-2,3-Dihydroxy-3-methylbutanoate. (R)-2,3-Dihydroxy-3-methylbutanoate + NADP+ <=> (S)-2-Acetolactate + NADPH + H+ (R04439, EC 1.1.1.86). Catalysed by ketol-acid reductoisomerase: ilvC.
4. (R)-2,3-Dihydroxy-3-methylbutanoate => 3-Methyl-2-oxobutanoic acid. (R)-2,3-Dihydroxy-3-methylbutanoate <=> 3-Methyl-2-oxobutanoic acid + H2O (R04441, EC 4.2.1.9). Catalysed by dihydroxy-acid dehydratase: ilvD (A6F68_02292).
5. 3-Methyl-2-oxobutanoic acid <=> L-Valine. L-Valine + 2-Oxoglutarate <=> 3-Methyl-2-oxobutanoic acid + L-Glutamate (R01214, EC 2.6.1.42). Catalysed by branched-chain amino acid aminotransferase: ilvE (A6F68_01742).
6. New starting compound: 2-Oxobutanoate => (S)-2-Aceto-2-hydroxybutanoate. Pyruvate + 2-Oxobutanoate <=> (S)-2-Aceto-2-hydroxybutanoate + CO2 (R08648, EC 2.2.1.6). Catalysed by acetolactate synthase I/II/III large subunit: alsS, ilvB, ilvX; acetolactate synthase I/III small subunit: ilvH.
7. (S)-2-Aceto-2-hydroxybutanoate <=> (R)-3-Hydroxy-3-methyl-2-oxopentanoate (R05069, EC 1.1.1.86). Catalysed by ketol-acid reductoisomerase: ilvC.
8. (R)-3-Hydroxy-3-methyl-2-oxopentanoate => (R)-2,3-Dihydroxy-3-methylpentanoate. (R)-2,3-Dihydroxy-3-methylpentanoate + NADP+ <=> (R)-3-Hydroxy-3-methyl-2-oxopentanoate + NADPH + H+ (R05068, EC 1.1.1.86). Catalysed by ketol-acid reductoisomerase: ilvC.
9. (R)-2,3-Dihydroxy-3-methylpentanoate => (S)-3-Methyl-2-oxopentanoic acid. (R)-2,3-Dihydroxy-3-methylpentanoate <=> (S)-3-Methyl-2-oxopentanoic acid + H2O (R05070, EC 4.2.1.9). Catalysed by dihydroxy-acid dehydratase: ilvD.
10. (S)-3-Methyl-2-oxopentanoic acid <=> L-Isoleucine. L-Isoleucine + 2-Oxoglutarate <=> (S)-3-Methyl-2-oxopentanoic acid + L-Glutamate (R02199, EC 2.6.1.42). Catalysed by branched-chain amino acid aminotransferase: ilvE.

[Reaction sequence 2]
1. L-Aspartate => 4-Phospho-L-aspartate. ATP + L-Aspartate <=> ADP + 4-Phospho-L-aspartate (R00480, EC 2.7.2.4). Catalysed by aspartate kinase: ask (A6F68_00774).
2. 4-Phospho-L-aspartate => L-Aspartate 4-semialdehyde. L-Aspartate 4-semialdehyde + Orthophosphate + NADP+ <=> 4-Phospho-L-aspartate + NADPH + H+ (R02291, EC 1.2.1.11). Catalysed by aspartate-semialdehyde dehydrogenase: asd2 (A6F68_02390).
3. L-Aspartate 4-semialdehyde => (2S,4S)-4-Hydroxy-2,3,4,5-tetrahydrodipicolinate. L-Aspartate 4-semialdehyde + Pyruvate <=> (2S,4S)-4-Hydroxy-2,3,4,5-tetrahydrodipicolinate + H2O (R10147, EC 4.3.3.7). Catalysed by 4-hydroxy-tetrahydrodipicolinate synthase: dapA (A6F68_01357).
4. (2S,4S)-4-Hydroxy-2,3,4,5-tetrahydrodipicolinate => 2,3,4,5-Tetrahydrodipicolinate. 2,3,4,5-Tetrahydrodipicolinate + NAD+ + H2O <=> (2S,4S)-4-Hydroxy-2,3,4,5-tetrahydrodipicolinate + NADH + H+ (R04198, EC 1.17.1.8). Catalysed by 4-hydroxy-tetrahydrodipicolinate reductase: dapB (A6F68_00005). Alternatively: 2,3,4,5-Tetrahydrodipicolinate + NADP+ + H2O <=> (2S,4S)-4-Hydroxy-2,3,4,5-tetrahydrodipicolinate + NADPH + H+ (R04199, EC 1.17.1.8). Catalysed by 4-hydroxy-tetrahydrodipicolinate reductase: dapB.
5. 2,3,4,5-Tetrahydrodipicolinate => N-Succinyl-2-L-amino-6-oxoheptanedioate. Succinyl-CoA + 2,3,4,5-Tetrahydrodipicolinate + H2O <=> CoA + N-Succinyl-2-L-amino-6-oxoheptanedioate (R04365, EC 2.3.1.117). Catalysed by 2,3,4,5-tetrahydropyridine-2,6-dicarboxylate N-succinyltransferase: dapD (A6F68_01653).
6. N-Succinyl-2-L-amino-6-oxoheptanedioate => N-Succinyl-LL-2,6-diaminoheptanedioate. N-Succinyl-LL-2,6-diaminoheptanedioate + 2-Oxoglutarate <=> N-Succinyl-2-L-amino-6-oxoheptanedioate + L-Glutamate (R04475, EC 2.6.1.17). Catalysed by acetylornithine/N-succinyldiaminopimelate aminotransferase: argD (A6F68_00284).
7. N-Succinyl-LL-2,6-diaminoheptanedioate => LL-2,6-Diaminoheptanedioate. N-Succinyl-LL-2,6-diaminoheptanedioate + H2O <=> Succinate + LL-2,6-Diaminoheptanedioate (R02734, EC 3.5.1.18). Catalysed by succinyl-diaminopimelate desuccinylase: dapE_1 (A6F68_00011), dapE_2 (A6F68_00096).
8. LL-2,6-Diaminoheptanedioate <=> meso-2,6-Diaminoheptanedioate (R02735, EC 5.1.1.7). Catalysed by diaminopimelate epimerase: dapF (A6F68_02541).
9. meso-2,6-Diaminoheptanedioate => L-Lysine. meso-2,6-Diaminoheptanedioate <=> L-Lysine + CO2 (R00451, EC 4.1.1.20). Catalysed by diaminopimelate decarboxylase: lysA (A6F68_01554), btrK (A6F68_02283).

[Reaction sequence 3]
1. 5-Phospho-alpha-D-ribose 1-diphosphate => 1-(5-Phospho-D-ribosyl)-ATP. 1-(5-Phospho-D-ribosyl)-ATP + Diphosphate <=> ATP + 5-Phospho-alpha-D-ribose 1-diphosphate (R01071, EC 2.4.2.17). Catalysed by ATP phosphoribosyltransferase: hisG (A6F68_01441); ATP phosphoribosyltransferase regulatory subunit: hisZ (A6F68_01542).
2. 1-(5-Phospho-D-ribosyl)-ATP => Phosphoribosyl-AMP. 1-(5-Phospho-D-ribosyl)-ATP + H2O <=> Phosphoribosyl-AMP + Diphosphate (R04035, EC 3.6.1.31). Catalysed by phosphoribosyl-ATP pyrophosphohydrolase: hisE (A6F68_01676).
3. Phosphoribosyl-AMP => 5-(5-Phospho-D-ribosylaminoformimino)-1-(5-phosphoribosyl)-imidazole-4-carboxamide. Phosphoribosyl-AMP + H2O <=> 5-(5-Phospho-D-ribosylaminoformimino)-1-(5-phosphoribosyl)-imidazole-4-carboxamide (R04037, EC 3.5.4.19). Catalysed by phosphoribosyl-AMP cyclohydrolase: A6F68_02306.
4. 5-(5-Phospho-D-ribosylaminoformimino)-1-(5-phosphoribosyl)-imidazole-4-carboxamide <=> N-(5'-Phospho-D-1'-ribulosylformimino)-5-amino-1-(5''-phospho-D-ribosyl)-4-imidazolecarboxamide (R04640, EC 5.3.1.16). Catalysed by phosphoribosylformimino-5-aminoimidazole carboxamide ribotide isomerase: hisA (A6F68_01673).
5. N-(5'-Phospho-D-1'-ribulosylformimino)-5-amino-1-(5''-phospho-D-ribosyl)-4-imidazolecarboxamide => D-erythro-1-(Imidazol-4-yl)glycerol 3-phosphate. N-(5'-Phospho-D-1'-ribulosylformimino)-5-amino-1-(5''-phospho-D-ribosyl)-4-imidazolecarboxamide + L-Glutamine <=> D-erythro-1-(Imidazol-4-yl)glycerol 3-phosphate + 1-(5'-Phosphoribosyl)-5-amino-4-imidazolecarboxamide + L-Glutamate (R04558, EC 4.3.2.10). Catalysed by imidazole glycerol-phosphate synthase subunit HisF: hisF_1 (A6F68_00409), hisF_2 (A6F68_01674); imidazole glycerol-phosphate synthase subunit HisH: hisH1_1 (A6F68_00410), hisH1_2 (A6F68_01672).
6. D-erythro-1-(Imidazol-4-yl)glycerol 3-phosphate => 3-(Imidazol-4-yl)-2-oxopropyl phosphate. D-erythro-1-(Imidazol-4-yl)glycerol 3-phosphate <=> 3-(Imidazol-4-yl)-2-oxopropyl phosphate + H2O (R03457, EC 4.2.1.19). Catalysed by imidazoleglycerol-phosphate dehydratase: hisB (A6F68_01671).
7. 3-(Imidazol-4-yl)-2-oxopropyl phosphate => L-Histidinol phosphate. L-Histidinol phosphate + 2-Oxoglutarate <=> 3-(Imidazol-4-yl)-2-oxopropyl phosphate + L-Glutamate (R03243, EC 2.6.1.9). Catalysed by histidinol-phosphate aminotransferase: hisC2 (A6F68_00751).
8. L-Histidinol phosphate => L-Histidinol. L-Histidinol phosphate + H2O <=> L-Histidinol + Orthophosphate (R03013, EC 3.1.3.15). Catalysed by histidinol-phosphatase: hisN (A6F68_00585).
9. L-Histidinol => L-Histidinal. L-Histidinol + NAD+ <=> L-Histidinal + NADH + H+ (R03012, EC 1.1.1.23). Catalysed by histidinol dehydrogenase: hisD (A6F68_01440).
10. L-Histidinal => L-Histidine. L-Histidinal + H2O + NAD+ <=> L-Histidine + NADH + H+ (R01163, EC 1.1.1.23). Catalysed by histidinol dehydrogenase: hisD.

[Reaction sequence 4]
1. Phosphoenolpyruvate + D-Erythrose 4-phosphate => 2-Dehydro-3-deoxy-D-arabino-heptonate 7-phosphate. Phosphoenolpyruvate + D-Erythrose 4-phosphate + H2O <=> 2-Dehydro-3-deoxy-D-arabino-heptonate 7-phosphate + Orthophosphate (R01826, EC 2.5.1.54). Catalysed by 3-deoxy-7-phosphoheptulonate synthase: aroH (A6F68_01853).
2. 2-Dehydro-3-deoxy-D-arabino-heptonate 7-phosphate => 3-Dehydroquinate. 2-Dehydro-3-deoxy-D-arabino-heptonate 7-phosphate <=> 3-Dehydroquinate + Orthophosphate (R03083, EC 4.2.3.4). Catalysed by 3-dehydroquinate synthase: aroB (A6F68_01898).
3. 3-Dehydroquinate => 3-Dehydroshikimate. 3-Dehydroquinate <=> 3-Dehydroshikimate + H2O (R03084, EC 4.2.1.10). Catalysed by 3-dehydroquinate dehydratase II: aroQ (A6F68_02695).
4. 3-Dehydroshikimate => Shikimate. Shikimate + NADP+ <=> 3-Dehydroshikimate + NADPH + H+ (R02413, EC 1.1.1.25). Catalysed by shikimate dehydrogenase: aroE (A6F68_00486).
5. Shikimate => Shikimate 3-phosphate. ATP + Shikimate <=> ADP + Shikimate 3-phosphate (R02412, EC 2.7.1.71). Catalysed by shikimate kinase: aroK (A6F68_01899).
6. Shikimate 3-phosphate => 5-O-(1-Carboxyvinyl)-3-phosphoshikimate. Phosphoenolpyruvate + Shikimate 3-phosphate <=> Orthophosphate + 5-O-(1-Carboxyvinyl)-3-phosphoshikimate (R03460, EC 2.5.1.19). Catalysed by 3-phosphoshikimate 1-carboxyvinyltransferase: aroA (A6F68_02399).
7. 5-O-(1-Carboxyvinyl)-3-phosphoshikimate => Chorismate. 5-O-(1-Carboxyvinyl)-3-phosphoshikimate <=> Chorismate + Orthophosphate (R01714, EC 4.2.3.5). Catalysed by chorismate synthase: aroC (A6F68_01157).

[Reaction sequence 5]
1. Chorismate => Anthranilate. Chorismate + Ammonia <=> Anthranilate + Pyruvate + H2O (R00985, EC 4.1.3.27). Catalysed by anthranilate synthase component I: trpE (A6F68_02206); anthranilate synthase component II: trpG (A6F68_02209). Alternatively: Chorismate + L-Glutamine <=> Anthranilate + Pyruvate + L-Glutamate (R00986, EC 4.1.3.27). Catalysed by anthranilate synthase component I: trpE; anthranilate synthase component II: trpG.
2. Anthranilate => N-(5-Phospho-D-ribosyl)anthranilate. N-(5-Phospho-D-ribosyl)anthranilate + Diphosphate <=> Anthranilate + 5-Phospho-alpha-D-ribose 1-diphosphate (R01073, EC 2.4.2.18). Catalysed by anthranilate phosphoribosyltransferase: trpD (A6F68_02210).
3. N-(5-Phospho-D-ribosyl)anthranilate <=> 1-(2-Carboxyphenylamino)-1-deoxy-D-ribulose 5-phosphate (R03509, EC 5.3.1.24). Catalysed by phosphoribosylanthranilate isomerase: trpF (A6F68_01394).
4. 1-(2-Carboxyphenylamino)-1-deoxy-D-ribulose 5-phosphate => Indoleglycerol phosphate. 1-(2-Carboxyphenylamino)-1-deoxy-D-ribulose 5-phosphate <=> Indoleglycerol phosphate + CO2 + H2O (R03508, EC 4.1.1.48). Catalysed by indole-3-glycerol phosphate synthase: trpC (A6F68_02211).
5. Indoleglycerol phosphate => L-Tryptophan. L-Serine + Indoleglycerol phosphate <=> L-Tryptophan + D-Glyceraldehyde 3-phosphate + H2O (R02722, EC 4.2.1.20). Catalysed by tryptophan synthase alpha chain: trpA (A6F68_01391); tryptophan synthase beta chain: trpB (A6F68_01393).

[Reaction sequence 6]
1. L-Aspartate => 4-Phospho-L-aspartate. Reaction R00480 (ask), as in step 1 of reaction sequence 2.
2. 4-Phospho-L-aspartate => L-Aspartate 4-semialdehyde. Reaction R02291 (asd2), as in step 2 of reaction sequence 2.
3. L-Aspartate 4-semialdehyde => L-Homoserine. L-Homoserine + NAD+ <=> L-Aspartate 4-semialdehyde + NADH + H+ (R01773, EC 1.1.1.3). Catalysed by homoserine dehydrogenase: hom (A6F68_00593). Alternatively: L-Homoserine + NADP+ <=> L-Aspartate 4-semialdehyde + NADPH + H+ (R01775, EC 1.1.1.3). Catalysed by homoserine dehydrogenase: hom.
4. L-Homoserine => O-Phospho-L-homoserine. ATP + L-Homoserine <=> ADP + O-Phospho-L-homoserine (R01771, EC 2.7.1.39). Catalysed by homoserine kinase type II: thrB (A6F68_02821).
5. O-Phospho-L-homoserine => L-Threonine. O-Phospho-L-homoserine + H2O <=> L-Threonine + Orthophosphate (R01466, EC 4.2.3.1). Catalysed by threonine synthase: thrC_1 (A6F68_01635), thrC_2 (A6F68_02368).

[Reaction sequence 7]
1. L-Glutamate => N-Acetyl-L-glutamate. Acetyl-CoA + L-Glutamate <=> CoA + N-Acetyl-L-glutamate (R00259, EC 2.3.1.1). Catalysed by glutamate N-acetyltransferase / amino-acid N-acetyltransferase: argJ (A6F68_01923).
2. N-Acetyl-L-glutamate => N-Acetyl-L-glutamate 5-phosphate. ATP + N-Acetyl-L-glutamate <=> ADP + N-Acetyl-L-glutamate 5-phosphate (R02649, EC 2.7.2.8). Catalysed by acetylglutamate kinase: argB (A6F68_00685).
3. N-Acetyl-L-glutamate 5-phosphate => N-Acetyl-L-glutamate 5-semialdehyde. N-Acetyl-L-glutamate 5-semialdehyde + Orthophosphate + NADP+ <=> N-Acetyl-L-glutamate 5-phosphate + NADPH + H+ (R03443, EC 1.2.1.38). Catalysed by N-acetyl-gamma-glutamyl-phosphate reductase: argC (A6F68_01476).
4. N-Acetyl-L-glutamate 5-semialdehyde => N-Acetylornithine. N-Acetylornithine + 2-Oxoglutarate <=> N-Acetyl-L-glutamate 5-semialdehyde + L-Glutamate (R02283, EC 2.6.1.11). Catalysed by acetylornithine/N-succinyldiaminopimelate aminotransferase: argD.
5. N-Acetylornithine => L-Ornithine. N-Acetylornithine + L-Glutamate <=> L-Ornithine + N-Acetyl-L-glutamate (R02282, EC 2.3.1.35). Catalysed by glutamate N-acetyltransferase / amino-acid N-acetyltransferase: argJ.

[Reaction sequence 8]
1. D-Fructose 6-phosphate + D-Glyceraldehyde 3-phosphate <=> D-Erythrose 4-phosphate + D-Xylulose 5-phosphate (R01067, EC 2.2.1.1). Catalysed by transketolase: tktA (A6F68_02040).
2. D-Erythrose 4-phosphate + D-Fructose 6-phosphate <=> Sedoheptulose 7-phosphate + D-Glyceraldehyde 3-phosphate. Sedoheptulose 7-phosphate + D-Glyceraldehyde 3-phosphate <=> D-Erythrose 4-phosphate + D-Fructose 6-phosphate (R08575, EC 2.2.1.2). Catalysed by transaldolase: tal (A6F68_01802).
3. Sedoheptulose 7-phosphate + D-Glyceraldehyde 3-phosphate <=> D-Ribose 5-phosphate + D-Xylulose 5-phosphate (R01641, EC 2.2.1.1). Catalysed by transketolase: tktA.
4. D-Xylulose 5-phosphate <=> D-Ribulose 5-phosphate. D-Ribulose 5-phosphate <=> D-Xylulose 5-phosphate (R01529, EC 5.1.3.1). Catalysed by ribulose-phosphate 3-epimerase: rpe (A6F68_00665).
5. D-Ribulose 5-phosphate <=> D-Ribose 5-phosphate. D-Ribose 5-phosphate <=> D-Ribulose 5-phosphate (R01056, EC 5.3.1.6). Catalysed by ribose 5-phosphate isomerase B: ywlF (A6F68_02128).

[Reaction sequence 9]
1. 3-Phospho-D-glycerate <=> 3-Phosphonooxypyruvate. 3-Phospho-D-glycerate + NAD+ <=> 3-Phosphonooxypyruvate + NADH + H+ (R01513, EC 1.1.1.95). Catalysed by D-3-phosphoglycerate dehydrogenase / 2-oxoglutarate reductase: serA (A6F68_01541).
2. 3-Phosphonooxypyruvate <=> O-Phospho-L-serine. O-Phospho-L-serine + 2-Oxoglutarate <=> 3-Phosphonooxypyruvate + L-Glutamate (R04173, EC 2.6.1.52). Catalysed by phosphoserine aminotransferase: serC (A6F68_01540).
3. O-Phospho-L-serine => L-Serine. O-Phospho-L-serine + H2O <=> L-Serine + Orthophosphate (R00582, EC 3.1.3.3). Catalysed by phosphoserine phosphatase: serB (A6F68_02100).

[Reaction sequence 10]
1. Chorismate <=> Prephenate (R01715, EC 5.4.99.5). Catalysed by chorismate mutase: tyrA_2 (A6F68_02673).
2. Prephenate => Phenylpyruvate. Prephenate <=> Phenylpyruvate + H2O + CO2 (R01373, EC 4.2.1.51). Catalysed by prephenate dehydratase: pheA (A6F68_01188).
3. Phenylpyruvate => L-Phenylalanine. L-Phenylalanine + 2-Oxoglutarate <=> Phenylpyruvate + L-Glutamate (R00694, EC 2.6.1.57, 2.6.1.9). Catalysed by histidinol-phosphate aminotransferase: hisC2; aromatic-amino-acid transaminase: aspC (A6F68_01138).

[Reaction sequence 11]
1. Chorismate => Prephenate. Reaction R01715 (tyrA_2), as in step 1 of reaction sequence 10.
2. Prephenate => L-Arogenate. Oxaloacetate + L-Arogenate <=> L-Aspartate + Prephenate (R01731, EC 2.6.1.57). Catalysed by aromatic-amino-acid transaminase: aspC.
3. L-Arogenate => L-Tyrosine. L-Arogenate + NAD+ <=> L-Tyrosine + CO2 + NADH + H+ (R00732, EC 1.3.1.43). Catalysed by cyclohexadieny/prephenate dehydrogenase: tyrA_1 (A6F68_00750).

[Reaction sequence 12]
1. Oxaloacetate + Acetyl-CoA => Citrate. Citrate + CoA <=> Acetyl-CoA + H2O + Oxaloacetate (R00351, EC 2.3.3.1). Catalysed by citrate synthase: gltA (A6F68_02215).
2. Citrate => Isocitrate. Citrate <=> cis-Aconitate + H2O (R01325, EC 4.2.1.3). Catalysed by aconitate hydratase A / 2-methylisocitrate dehydratase: acnA (A6F68_01166). Then: Isocitrate <=> cis-Aconitate + H2O (R01900, EC 4.2.1.3). Catalysed by aconitate hydratase A / 2-methylisocitrate dehydratase: acnA. Alternatively: Citrate <=> Isocitrate (R01324, EC 4.2.1.3). Catalysed by aconitate hydratase A / 2-methylisocitrate dehydratase: acnA.
3. Isocitrate => 2-Oxoglutarate. Isocitrate + NADP+ <=> Oxalosuccinate + NADPH + H+ (R01899, EC 1.1.1.42). Catalysed by isocitrate dehydrogenase: icd (A6F68_01373). Then: Oxalosuccinate <=> 2-Oxoglutarate + CO2 (R00268, EC 1.1.1.42). Catalysed by isocitrate dehydrogenase: icd. Alternatively: Isocitrate + NADP+ <=> 2-Oxoglutarate + CO2 + NADPH + H+ (R00267, EC 1.1.1.42). Catalysed by isocitrate dehydrogenase: icd.

[Reaction sequence 13]
1. L-Glutamate => L-Glutamyl 5-phosphate. ATP + L-Glutamate <=> ADP + L-Glutamyl 5-phosphate (R00239, EC 2.7.2.11). Catalysed by glutamate 5-kinase: proB (A6F68_01517).
2. L-Glutamyl 5-phosphate => L-Glutamate 5-semialdehyde. L-Glutamate 5-semialdehyde + Orthophosphate + NADP+ <=> L-Glutamyl 5-phosphate + NADPH + H+ (R03313, EC 1.2.1.41). Catalysed by glutamate-5-semialdehyde dehydrogenase: proA_2 (A6F68_00435).
3. L-Glutamate 5-semialdehyde => (S)-1-Pyrroline-5-carboxylate. L-Glutamate 5-semialdehyde <=> (S)-1-Pyrroline-5-carboxylate + H2O (R03314). Non-enzymatic.
4. (S)-1-Pyrroline-5-carboxylate => L-Proline. L-Proline + NADP+ <=> (S)-1-Pyrroline-5-carboxylate + NADPH + H+ (R01251, EC 1.5.1.2). Catalysed by pyrroline-5-carboxylate reductase: proC (A6F68_01512).

[Reaction sequence 14]
1. Carbamoyl phosphate + L-Ornithine => L-Citrulline. Carbamoyl phosphate + L-Ornithine <=> Orthophosphate + L-Citrulline (R01398, EC 2.1.3.3). Catalysed by ornithine carbamoyltransferase: argF (A6F68_00283).
2. L-Citrulline + L-Aspartate => N-(L-Arginino)succinate. ATP + L-Citrulline + L-Aspartate <=> AMP + Diphosphate + N-(L-Arginino)succinate (R01954, EC 6.3.4.5). Catalysed by argininosuccinate synthase: argG (A6F68_01337).
3. N-(L-Arginino)succinate => L-Arginine + Fumarate. N-(L-Arginino)succinate <=> Fumarate + L-Arginine (R01086, EC 4.3.2.1). Catalysed by argininosuccinate lyase: argH1 (A6F68_01556).

[Reaction sequence 15]
1. L-Serine => O-Acetyl-L-serine. L-Serine + Acetyl-CoA <=> O-Acetyl-L-serine + CoA (R00586, EC 2.3.1.30). Catalysed by serine O-acetyltransferase: cysE_1 (A6F68_00423), cysE_2 (A6F68_01779).
2. O-Acetyl-L-serine + Hydrogen sulfide => L-Cysteine. O-Acetyl-L-serine + Hydrogen sulfide <=> L-Cysteine + Acetate (R00897, EC 2.5.1.47). Catalysed by cysteine synthase: cysK_1 (A6F68_01491), cysK_2 (A6F68_01978).

[Reaction sequence 16 (genes listed for only part of it)]
1. L-Aspartate => 4-Phospho-L-aspartate. Reaction R00480 (ask), as in step 1 of reaction sequence 2.
2. 4-Phospho-L-aspartate => L-Aspartate 4-semialdehyde. Reaction R02291 (asd2), as in step 2 of reaction sequence 2.
3. L-Aspartate 4-semialdehyde => L-Homoserine. Reaction R01773 (hom), as in step 3 of reaction sequence 6. Alternatively: Reaction R01775 (hom), as in step 3 of reaction sequence 6.
4. L-Homoserine => O-Succinyl-L-homoserine. Succinyl-CoA + L-Homoserine <=> CoA + O-Succinyl-L-homoserine (R01777, EC 2.3.1.46). Catalysed by homoserine O-acetyltransferase/O-succinyltransferase: metX (A6F68_00752).
5. O-Succinyl-L-homoserine => L-Cystathionine. Reaction R03260. No gene is listed for this step.
6. From the product of step 3: L-Homoserine => O-Phospho-L-homoserine. Reaction R01771 (thrB), as in step 4 of reaction sequence 6.
7. O-Phospho-L-homoserine => L-Cystathionine. Reaction R13363. No gene is listed for this step.
8. L-Cystathionine => L-Homocysteine. L-Cystathionine + H2O <=> L-Homocysteine + Ammonia + Pyruvate (R01286, EC 4.4.1.13). Catalysed by cysteine-S-conjugate beta-lyase: metC (A6F68_01527).
9. L-Homocysteine => L-Methionine. 5-Methyltetrahydrofolate + L-Homocysteine <=> Tetrahydrofolate + L-Methionine (R00946, EC 2.1.1.13). Catalysed by 5-methyltetrahydrofolate--homocysteine methyltransferase: metH_1 (A6F68_02887), metH_2 (A6F68_02888).

[Reaction sequence 17 (genes listed for only part of it)]
1. Glycerone phosphate <=> D-Glyceraldehyde 3-phosphate. D-Glyceraldehyde 3-phosphate <=> Glycerone phosphate (R01015, EC 5.3.1.1). Catalysed by triosephosphate isomerase (TIM): tpiA (A6F68_02204).
2. D-Glyceraldehyde 3-phosphate <=> 3-Phospho-D-glyceroyl phosphate. D-Glyceraldehyde 3-phosphate + Orthophosphate + NAD+ <=> 3-Phospho-D-glyceroyl phosphate + NADH + H+ (R01061, EC 1.2.1.12). Catalysed by glyceraldehyde 3-phosphate dehydrogenase (phosphorylating): gapA (A6F68_02041).
3. 3-Phospho-D-glyceroyl phosphate <=> 3-Phospho-D-glycerate. Reaction R01512. No gene is listed for this step.
4. 3-Phospho-D-glycerate <=> 2-Phospho-D-glycerate. 2-Phospho-D-glycerate <=> 3-Phospho-D-glycerate (R01518, EC 5.4.2.11). Catalysed by 2,3-bisphosphoglycerate-dependent phosphoglycerate mutase: gpmA (A6F68_00624).
5. 2-Phospho-D-glycerate <=> Phosphoenolpyruvate. 2-Phospho-D-glycerate <=> Phosphoenolpyruvate + H2O (R00658, EC 4.2.1.11). Catalysed by enolase 1/2/3: eno (A6F68_02142).
6. Phosphoenolpyruvate => Pyruvate. ATP + Pyruvate <=> ADP + Phosphoenolpyruvate (R00200, EC 2.7.1.40). Catalysed by pyruvate kinase: ttuE (A6F68_00761).

[Reaction sequence 18]
1. Chorismate => Prephenate. Reaction R01715 (tyrA_2), as in step 1 of reaction sequence 10.
2. Prephenate => 3-(4-Hydroxyphenyl)pyruvate. Prephenate + NAD+ <=> 3-(4-Hydroxyphenyl)pyruvate + CO2 + NADH + H+ (R01728, EC 1.3.1.12). Catalysed by cyclohexadieny/prephenate dehydrogenase: tyrA_1.
3. 3-(4-Hydroxyphenyl)pyruvate => L-Tyrosine. L-Tyrosine + 2-Oxoglutarate <=> 3-(4-Hydroxyphenyl)pyruvate + L-Glutamate (R00734, EC 2.6.1.57, 2.6.1.9). Catalysed by histidinol-phosphate aminotransferase: hisC2; aromatic-amino-acid transaminase: aspC.

[Reaction sequence 19 (genes listed for only part of it)]
1. Pyruvate => (R)-2-Methylmalate. Reaction R07399. No gene is listed for this step.
2. (R)-2-Methylmalate => 2-Methylmaleate. (R)-2-Methylmalate <=> 2-Methylmaleate + H2O (R03896, EC 4.2.1.35). Catalysed by 3-isopropylmalate/(R)-2-methylmalate dehydratase large subunit: leuC (A6F68_01014), leuC1 (A6F68_02627); 3-isopropylmalate/(R)-2-methylmalate dehydratase small subunit: leuD (A6F68_01011), leuD1 (A6F68_02628).
3. 2-Methylmaleate => D-erythro-3-Methylmalate. 2-Methylmaleate + H2O <=> D-erythro-3-Methylmalate (R03898, EC 4.2.1.35). Catalysed by 3-isopropylmalate/(R)-2-methylmalate dehydratase large subunit: leuC, leuC1; 3-isopropylmalate/(R)-2-methylmalate dehydratase small subunit: leuD, leuD1.
4. D-erythro-3-Methylmalate => 2-Oxobutanoate. 2-Oxobutanoate + CO2 + NADH + H+ <=> D-erythro-3-Methylmalate + NAD+ (R00994, EC 1.1.1.85). Catalysed by 3-isopropylmalate dehydrogenase: leuB_1 (A6F68_00792), leuB_2 (A6F68_01254).

[Further reactions]
- L-Threonine => 2-Oxobutanoate. L-Threonine <=> 2-Oxobutanoate + Ammonia (R00996, EC 4.3.1.19). Catalysed by threonine dehydratase: tdcB (A6F68_01464), psdht (A6F68_01862).
- L-Methionine => S-Adenosyl-L-methionine. Orthophosphate + Diphosphate + S-Adenosyl-L-methionine <=> ATP + L-Methionine + H2O (R00177, EC 2.5.1.6). Catalysed by S-adenosylmethionine synthetase: metK (A6F68_00199).
- D-Ribulose 5-phosphate + Formaldehyde <=> D-arabino-Hex-3-ulose 6-phosphate (R05338, EC 4.1.2.43). Catalysed by 3-hexulose-6-phosphate synthase: proA_1 (A6F68_00105).
- D-Fructose 1,6-bisphosphate <=> D-Glyceraldehyde 3-phosphate. D-Fructose 1,6-bisphosphate <=> Glycerone phosphate + D-Glyceraldehyde 3-phosphate (R01068, EC 4.1.2.13). Catalysed by fructose-bisphosphate aldolase, class I: fda (A6F68_02044).
- L-Arogenate => L-Phenylalanine. L-Arogenate <=> L-Phenylalanine + H2O + CO2 (R00691, EC 4.2.1.51). Catalysed by prephenate dehydratase: pheA.
- D-Ribose 5-phosphate => 5-Phospho-alpha-D-ribose 1-diphosphate. ATP + D-Ribose 5-phosphate <=> AMP + 5-Phospho-alpha-D-ribose 1-diphosphate (R01049, EC 2.7.6.1). Catalysed by ribose-phosphate pyrophosphokinase: prs (A6F68_00587).
- 3-Methyl-2-oxobutanoic acid => alpha-Isopropylmalate. alpha-Isopropylmalate + CoA <=> Acetyl-CoA + 3-Methyl-2-oxobutanoic acid + H2O (R01213, EC 2.3.3.13). Catalysed by 2-isopropylmalate synthase: leuA (A6F68_02094).
- alpha-Isopropylmalate => (2R,3S)-3-Isopropylmalate. (2R,3S)-3-Isopropylmalate <=> alpha-Isopropylmalate (R10170, EC 4.2.1.33). Catalysed by 3-isopropylmalate/(R)-2-methylmalate dehydratase large subunit: leuC, leuC1; 3-isopropylmalate/(R)-2-methylmalate dehydratase small subunit: leuD, leuD1.
- (2R,3S)-3-Isopropylmalate => 4-Methyl-2-oxopentanoate. (2R,3S)-3-Isopropylmalate + NAD+ <=> 4-Methyl-2-oxopentanoate + CO2 + NADH + H+ (R10052, EC 1.1.1.85). Catalysed by 3-isopropylmalate dehydrogenase: leuB_1, leuB_2.
- L-Aspartate => L-Asparagine. ATP + L-Aspartate + L-Glutamine + H2O <=> AMP + Diphosphate + L-Asparagine + L-Glutamate (R00578, EC 6.3.5.4). Catalysed by asparagine synthase (glutamine-hydrolysing): A6F68_00886, asnB (A6F68_02273).
- L-Glutamate => L-Glutamine. ATP + L-Glutamate + Ammonia <=> ADP + Orthophosphate + L-Glutamine (R00253, EC 6.3.1.2). Catalysed by glutamine synthetase: glnA (A6F68_01474).
- L-Glutamine => L-Glutamate. 2 L-Glutamate + NADP+ <=> L-Glutamine + 2-Oxoglutarate + NADPH + H+ (R00114, EC 1.4.1.13). Catalysed by glutamate synthase (NADPH) large chain: gltB_1 (A6F68_00335); glutamate synthase (NADPH) small chain: gltB_2 (A6F68_00336).
- L-Threonine <=> Glycine. L-Threonine <=> Glycine + Acetaldehyde (R00751, EC 4.1.2.48). Catalysed by threonine aldolase: ltaE (A6F68_00618).
- Glycine <=> L-Serine. 5,10-Methylenetetrahydrofolate + Glycine + H2O <=> Tetrahydrofolate + L-Serine (R00945, EC 2.1.2.1). Catalysed by glycine hydroxymethyltransferase: glyA1 (A6F68_02127).
- L-Serine => Pyruvate. L-Serine <=> Pyruvate + Ammonia (R00220, EC 4.3.1.19). Catalysed by threonine dehydratase: tdcB, psdht.
- (S)-1-Pyrroline-5-carboxylate => L-Proline. L-Proline + NAD+ <=> (S)-1-Pyrroline-5-carboxylate + NADH + H+ (R01248, EC 1.5.1.2). Catalysed by pyrroline-5-carboxylate reductase: proC.
- O-Phospho-L-serine => L-Cysteine. O-Phospho-L-serine + Hydrogen sulfide <=> L-Cysteine + Orthophosphate (R07274, EC 2.5.1.47). Catalysed by cysteine synthase: cysK_1, cysK_2.
- L-Phenylalanine => L-Tyrosine. Tetrahydrobiopterin + L-Phenylalanine + Oxygen <=> Dihydrobiopterin + L-Tyrosine + H2O (R01795, EC 1.14.16.1). Catalysed by phenylalanine-4-hydroxylase: phhA (A6F68_00322).
- L-Histidinol => L-Histidine. L-Histidinol + 2 NAD+ + H2O <=> L-Histidine + 2 NADH + 2 H+ (R01158, EC 1.1.1.23). Catalysed by histidinol dehydrogenase: hisD.
- L-Leucine <=> 4-Methyl-2-oxopentanoate. L-Leucine + 2-Oxoglutarate <=> 4-Methyl-2-oxopentanoate + L-Glutamate (R01090, EC 2.6.1.42). Catalysed by branched-chain amino acid aminotransferase: ilvE.

Name of this pathway: Biosynthesis of amino acids - Tsuneonella dongtanensis
KEGG pathway ado01230
Class: Pathway map

[Modules complete in this genome]
- Valine/isoleucine biosynthesis, pyruvate => valine / 2-oxobutanoate => isoleucine (M00019)
- Serine biosynthesis, glycerate-3P => serine (M00020)
- Cysteine biosynthesis, serine => cysteine (M00021)
- Shikimate pathway, phosphoenolpyruvate + erythrose-4P => chorismate (M00022)
- Tryptophan biosynthesis, chorismate => tryptophan (M00023)
- Phenylalanine biosynthesis, chorismate => phenylpyruvate => phenylalanine (M00024)
- Histidine biosynthesis, PRPP => histidine (M00026)
- Ornithine biosynthesis, glutamate => ornithine (M00028)
- Tyrosine biosynthesis, chorismate => arogenate => tyrosine (M00040)
- Citrate cycle, first carbon oxidation, oxaloacetate => 2-oxoglutarate (M00010)
- PRPP biosynthesis, ribose-5P => PRPP (M00005)
- Pentose phosphate pathway, non-oxidative phase, fructose-6P => ribose-5P (M00007)
- Proline biosynthesis, glutamate => proline (M00015)
- Lysine biosynthesis, succinyl-DAP pathway, aspartate => lysine (M00016)
- Threonine biosynthesis, aspartate => homoserine => threonine (M00018)
- Isoleucine biosynthesis, threonine => 2-oxobutanoate => isoleucine (M00570)
- Leucine biosynthesis, 2-oxoisovalerate => 2-oxoisocaproate (M00432)
- Arginine biosynthesis, ornithine => arginine (M00844)
